Thiamine metabolism in Enterococcus faecalis UAA906
Subsystem of AGORA2 Enterococcus faecalis UAA906, a genome-scale metabolic model of Enterococcus faecalis UAA906, version 2.01. It holds 9 reactions and 11 genes.

1. tRNA uracil 4-sulfurtransferase
   Adenylyl-[ThiS protein] + S-sulfanylcysteine-[IscS protein] + NADPH <-> AMP + HS-[IscS protein] + NADP+ + Thiocarboxy-[ThiS protein]  (cytosol)
   Genes: 1157375.3.2364_15.peg

2. thiazole phosphate synthesis
   ATP + L-cysteine + 1-deoxy-D-xylulose 5-phosphate + L-tyrosine -> 4-Hydroxy-benzyl alcohol + 4-Methyl-5-(2-phosphoethyl)-thiazole + L-alanine + AMP + CO2 + H2O + H+ + Diphosphate  (cytosol)
   Genes: unknown genes and (SCQ_RS13625 or SCQ_RS12235) and unknown gene and SCQ_RS0102880

3. thiamine-phosphate diphosphorylase, EC 2.5.1.3
   2-Methyl-4-amino-5-hydroxymethylpyrimidine diphosphate + 4-Methyl-5-(2-phosphoethyl)-thiazole + H+ -> Diphosphate + Thiamin monophosphate  (cytosol)
   Genes: SCQ_RS14590

4. Thiamine-phosphate diphosphorylase
   2-Methyl-4-amino-5-hydroxymethylpyrimidine diphosphate + 4-Methyl-5-[2-(phosphonooxy)ethyl]-1,3-thiazole-2-carboxylate + 2 H+ <-> CO2 + Diphosphate + Thiamin monophosphate  (cytosol)
   Genes: 1157375.3.2264_5.peg

5. Thiamin Pyrophosphokinase (Ec 2.7.6.2)
   ATP + Thiamin -> AMP + H+ + Thiamine diphosphate  (cytosol)
   Genes: SCQ_RS15865

6. thiaminase, EC 3.5.99.2
   H2O + Thiamin -> 4-Amino-5-hydroxymethyl-2-methylpyrimidine + 4-Methyl-5-(2-hydroxyethyl)-thiazole + H+  (cytosol)
   Genes: SCQ_RS14545

7. hydroxymethylpyrimidine kinase (ATP), EC 2.7.1.49
   4-Amino-5-hydroxymethyl-2-methylpyrimidine + ATP -> 4-Amino-2-methyl-5-phosphomethylpyrimidine + ADP + H+  (cytosol)
   Genes: SCQ_RS14585

8. phosphomethylpyrimidine kinase, EC 2.7.4.7
   4-Amino-2-methyl-5-phosphomethylpyrimidine + ATP -> 2-Methyl-4-amino-5-hydroxymethylpyrimidine diphosphate + ADP  (cytosol)
   Genes: 1157375.3.2263_18.peg

9. hydroxyethylthiazole kinase, EC 2.7.1.50
   4-Methyl-5-(2-hydroxyethyl)-thiazole + ATP -> 4-Methyl-5-(2-phosphoethyl)-thiazole + ADP + H+  (cytosol)
   Genes: SCQ_RS14595

Genes: SCQ_RS14595, SCQ_RS14585, 1157375.3.2263_18.peg, 1157375.3.2364_15.peg, SCQ_RS13625, SCQ_RS12235, SCQ_RS0102880, SCQ_RS15865, SCQ_RS14545, SCQ_RS14590, 1157375.3.2264_5.peg